KBase model GCF_000023845.1: Inorganic Ion Transport and Metabolism
Organism: Cryptobacterium curtum DSM 15641
7 reactions and 11 genes.
The model file names no subsystems; reactions are grouped by the subsystem or pathway that their identifiers have in BiGG, VMH, KEGG or MetaCyc, so a group may be only a fragment of its pathway.

1. Cadmium-translocating P-type ATPase, EC 3.6.3.3, 3.6.3.46, 3.A.3.-.-
   H2O [cytosol] + ATP [cytosol] + Cd2+ [cytosol] → ADP [cytosol] + Phosphate [cytosol] + H+ [cytosol] + Cd2+ [extracellular space]
   Genes: CCUR_RS05485 and CCUR_RS06430 and CCUR_RS05565 and CCUR_RS06830

2. iron (II) transport via ABC system
   H2O [cytosol] + ATP [cytosol] + Fe2+ [extracellular space] → ADP [cytosol] + Phosphate [cytosol] + H+ [cytosol] + Fe2+ [cytosol]
   Genes: CCUR_RS06455

3. phosphate-transporting ATPase, EC 3.6.3.27, 3.A.1.7.-, 7.3.2.1
   H2O [cytosol] + ATP [cytosol] + Phosphate [extracellular space] ⇌ ADP [cytosol] + 2 Phosphate [cytosol] + H+ [cytosol]
   Genes: CCUR_RS06850 and CCUR_RS06860 and CCUR_RS06865

4. zinc transport via ABC system, EC 3.A.1.15.-, 7.2.2.s
   H2O [cytosol] + ATP [cytosol] + Zn2+ [extracellular space] → ADP [cytosol] + Phosphate [cytosol] + Zn2+ [cytosol] + H+ [cytosol]
   Genes: CCUR_RS02140 and CCUR_RS02135 and CCUR_RS02130

5. ATP phosphohydrolase (ferric-ion-transporting), EC 3.6.3.30, 7.2.2.e
   H2O [cytosol] + ATP [cytosol] + fe3 [extracellular space] → ADP [cytosol] + Phosphate [cytosol] + H+ [cytosol] + fe3 [cytosol]

6. Mercury (Hg+2) ABC transporter
   H2O [cytosol] + ATP [cytosol] + Hg2+ [cytosol] → ADP [cytosol] + Phosphate [cytosol] + H+ [cytosol] + Hg2+ [extracellular space]
   Genes: CCUR_RS05485 and CCUR_RS06430 and CCUR_RS05565 and CCUR_RS06830

7. Hydrogen sulfide oxidation
   Sulfate + H+ → 2 O2 + H2S  (cytosol)